One subsystem of Path2Models BMID000000141677, a genome-scale metabolic model of Azotobacter vinelandii (strain DJ / ATCC BAA-1303): 7 reactions and 22 genes.
The model assigns no subsystems; reactions are grouped by the KEGG pathway of their KEGG reaction, so a group may be only a fragment of its pathway. Arrows are two-way because the pipeline did not curate directions.

1. dienelactone hydrolase, EC 3.1.1.45
   H2O + 3-Chloro-2-methyldienelactone <-> H(+) + 3-chloro-2-methyl-maleylacetate  (intracellular)
   Genes: Avin_19040 or Avin_37970

2. dienelactone hydrolase, EC 3.1.1.-, 3.1.1.45
   H2O + 2-chloro-5-methyl-dienelactone <-> H(+) + 2-chloro-5-methyl-maleylacetate  (intracellular)
   Genes: Avin_19040 or Avin_37970

3. R05599, EC 4.2.1.-
   H2O + (E)-2-benzylidenesuccinyl-CoA(5-) <-> 2-carboxymethyl-3-hydroxyphenylpropionyl-CoA  (intracellular)
   Genes: MetaCyc_GJ0M_1068_MONOMER or MetaCyc_GJ0M_1070_MONOMER or MetaCyc_GJ0M_1355_MONOMER or MetaCyc_GJ0M_1769_MONOMER or MetaCyc_GJ0M_2113_MONOMER

4. toluene,NADH:oxygen oxidoreductase (1,2-hydroxylating), EC 1.14.12.11
   H(+) + NADH(2-) + dioxygen + toluene <-> toluene-cis-1,2-dihydrodiol + NAD(+)  (intracellular)
   Genes: Avin_42200

5. Toluene,NADPH:oxogen oxidoreductase (2-hydroxylating), EC 1.14.13.-
   H2O + NADP(+) + o-cresol <-> H(+) + dioxygen + NADPH + toluene  (intracellular)
   Genes: Avin_08810 or Avin_08820 or Avin_08830 or Avin_08840 or Avin_08850 or Avin_08860 or Avin_30710 or Avin_30720 or Avin_30730 or Avin_30740 or Avin_30750 or Avin_30760

6. o-Cresol,NADPH:oxogen oxidoreductase (2-hydroxylating), EC 1.14.13.-
   H(+) + dioxygen + o-cresol + NADPH <-> 3-methylcatechol + H2O + NADP(+)  (intracellular)
   Genes: Avin_08810 or Avin_08820 or Avin_08830 or Avin_08840 or Avin_08850 or Avin_08860 or Avin_30710 or Avin_30720 or Avin_30730 or Avin_30740 or Avin_30750 or Avin_30760

7. Toluene,NADPH:oxogen oxidoreductase (3-hydroxylating), EC 1.14.13.-
   H2O + 3-phenylphenol + NADP(+) <-> H(+) + dioxygen + NADPH + toluene  (intracellular)
   Genes: Avin_04980 or Avin_36670

Subsystem: Toluene degradation